Carnobacterium_maltaromaticum_A40_bc84_testmultiplegenomes (TheMEMOLab/SalmonMicrobialGenomeAtlas_SMGA): Valine, leucine and isoleucine biosynthesis
Organism: Carnobacterium maltaromaticum
10 reactions and 10 genes.
The model file names no subsystems; reactions are grouped by the subsystem or pathway that their identifiers have in BiGG, VMH, KEGG or MetaCyc, so a group may be only a fragment of its pathway.

- CO2 + Nicotinamide adenine dinucleotide - reduced + 2-Oxobutanoate <=> Nicotinamide adenine dinucleotide + D-erythro-3-Methylmalate in the cytosol. 2R 3S 3 methylmalate NAD plus oxidoreductase (EC 1.1.1.85), encoded by Carnobacterium_maltaromaticum_A40_bc84__testmultiplegenomes.RAST.CDS.4154.
- H2O + Acetyl-CoA + 3-Methyl-2-oxobutanoate => H+ + Coenzyme A + 3-Carboxy-3-hydroxy-4-methylpentanoate in the cytosol. acetyl CoA 3 methyl 2 oxobutanoate C acetyltransferase thioester hydrolysing carboxymethyl forming (EC 2.3.3.13, 4.1.3.12), encoded by Carnobacterium_maltaromaticum_A40_bc84__testmultiplegenomes.RAST.CDS.4155.
- 3-Carboxy-3-hydroxy-4-methylpentanoate <=> H2O + 2-Isopropylmaleate in the cytosol. 2 Isopropylmalate hydro lyase (EC 4.2.1.33), encoded by Carnobacterium_maltaromaticum_A40_bc84__testmultiplegenomes.RAST.CDS.4152 or (Carnobacterium_maltaromaticum_A40_bc84__testmultiplegenomes.RAST.CDS.4152 and Carnobacterium_maltaromaticum_A40_bc84__testmultiplegenomes.RAST.CDS.4153) or Carnobacterium_maltaromaticum_A40_bc84__testmultiplegenomes.RAST.CDS.4153.
- 3-Carboxy-2-hydroxy-4-methylpentanoate <=> H2O + 2-Isopropylmaleate in the cytosol. 3 Isopropylmalate hydro lyase (EC 4.2.1.33), encoded by Carnobacterium_maltaromaticum_A40_bc84__testmultiplegenomes.RAST.CDS.4152 or (Carnobacterium_maltaromaticum_A40_bc84__testmultiplegenomes.RAST.CDS.4152 and Carnobacterium_maltaromaticum_A40_bc84__testmultiplegenomes.RAST.CDS.4153) or Carnobacterium_maltaromaticum_A40_bc84__testmultiplegenomes.RAST.CDS.4153.
- Nicotinamide adenine dinucleotide + 3-Carboxy-2-hydroxy-4-methylpentanoate <=> H+ + Nicotinamide adenine dinucleotide - reduced + 3-Carboxy-4-methyl-2-oxopentanoate in the cytosol. 3 Isopropylmalate NAD plus oxidoreductase (EC 1.1.1.85), encoded by Carnobacterium_maltaromaticum_A40_bc84__testmultiplegenomes.RAST.CDS.4154.
- H+ + 3-Carboxy-4-methyl-2-oxopentanoate => CO2 + 4-Methyl-2-oxopentanoate in the cytosol. R01652, encoded by unknown gene.
- Nicotinamide adenine dinucleotide phosphate + (R)-2,3-Dihydroxy-3-methylbutanoate <=> H+ + Nicotinamide adenine dinucleotide phosphate - reduced + 2-Oxo-3-hydroxyisovalerate in the cytosol. 2 3 Dihydroxy 3 methylbutanoate NADP plus oxidoreductase isomerizing (EC 1.1.1.86), encoded by Carnobacterium_maltaromaticum_A40_bc84__testmultiplegenomes.RAST.CDS.4156.
- Nicotinamide adenine dinucleotide phosphate + (R)-2,3-Dihydroxy-3-methylpentanoate <=> H+ + Nicotinamide adenine dinucleotide phosphate - reduced + (R)-3-Hydroxy-3-methyl-2-oxopentanoate in the cytosol. 2 3 Dihydroxy 3 methylpentanoate NADP plus oxidoreductase isomerizing (EC 1.1.1.86), encoded by Carnobacterium_maltaromaticum_A40_bc84__testmultiplegenomes.RAST.CDS.4156.
- (R)-2,3-Dihydroxy-3-methylpentanoate => H2O + (S)-3-Methyl-2-oxopentanoate in the cytosol. 2 3 Dihydroxy 3 methylpentanoate hydro lyase (EC 4.2.1.9), encoded by Carnobacterium_maltaromaticum_A40_bc84__testmultiplegenomes.RAST.CDS.4160 or Carnobacterium_maltaromaticum_A40_bc84__testmultiplegenomes.RAST.CDS.4159.
- H+ + Pyruvate + 2-Oxobutanoate => CO2 + (S)-2-Aceto-2-hydroxybutanoate in the cytosol. pyruvate 2 oxobutanoate acetaldehydetransferase decarboxylating (EC 2.2.1.6), encoded by Carnobacterium_maltaromaticum_A40_bc84__testmultiplegenomes.RAST.CDS.1390 or Carnobacterium_maltaromaticum_A40_bc84__testmultiplegenomes.RAST.CDS.4158 or Carnobacterium_maltaromaticum_A40_bc84__testmultiplegenomes.RAST.CDS.4157.